Nitrogen metabolism in an organism or community that the file does not name
Subsystem of 2014_09_10_model (marichards/methanococcus), a genome-scale metabolic model of an organism or community that the file does not name. It holds 3 reactions and 8 genes.
The model file names no subsystems; reactions are grouped by the subsystem or pathway that their identifiers have in BiGG, VMH, KEGG or MetaCyc, so a group may be only a fragment of its pathway.

- 16 H2O + 16 ATP + 4 Reducedferredoxin + N2 <-> 6 H + 16 Phosphate + 16 ADP + 2 NH3 + 4 Oxidizedferredoxin + H2 in the cytosol. reduced ferredoxin:dinitrogen oxidoreductase (ATP-hydrolysing) (EC 1.18.6.1), encoded by mmp0853 and mmp0856 and mmp0857 and mmp0858 and mmp0859 and mmp0860.
- 2 H + Carbamate <-> CO2 + NH3 in the cytosol. carbamate hydro-lyase (EC 3.5.1.110, 4.2.1.104), no gene assigned.
- CO2 + H2O -> H + H2CO3 in the cytosol. Carbonic acid hydro-lyase (EC 4.2.1.1), encoded by mmp1299 or mmp0049.

Genes: mmp0853, mmp0856, mmp0857, mmp0858, mmp0859, mmp0860, mmp1299, mmp0049